AGORA2 Escherichia coli KTE105, a genome-scale metabolic model of Escherichia coli KTE105: subsystems with one or two reactions

Toluene degradation
1. (3S)-3-Hydroxyacyl-CoA:NAD+ oxidoreductase
   (Hydroxymethylphenyl)succinyl-CoA + NAD+ ⇌ Benzoylsuccinyl-CoA + H+ + NADH  (cytosol)
   Genes: WI7_RS03350 or WI7_RS11035
2. 4-Carboxymethyl-4-methylbut-2-en-1,4-olide methylmutase
   4-Methylmuconolactone ⇌ 3-Methylmuconolactone  (cytosol)
   Genes: WP_001295318.1

Carbon fixation pathways in prokaryotes
1. 3-Hydroxypropionyl-CoA hydro-lyase
   3-hydroxypropanoyl-CoA(4-) ⇌ H2O + acryloyl-CoA(4-)  (cytosol)
   Genes: (WI7_RS03350 or WI7_RS11035) or (WP_001069467.1 or WI7_RS13875)

Glycine, serine and threonine metabolism
1. 2-Aminobut-2-enoate aminohydrolase (spontaneous)
   2-Aminobut-2-enoate + H2O ⇌ 2-Oxobutanoate + Ammonium  (cytosol)
   Genes: WI7_RS13550

Atrazine degradation
1. biuret amidohydrolase
   Biuret + H2O ⇌ Allophanate + Ammonium  (cytosol)
   Genes: WP_000114984.1 or WI7_RS06325
2. Biuret amidohydrolase
   Biuret + H2O + H+ ⇌ CO2 + Ammonium + Urea  (cytosol)
   Genes: WP_000114984.1 or WI7_RS06325

Transport, extracellular
1. Benzamide diffusion extracellular to periplasm
   Benzamide [extracellular space] ⇌ Benzamide [periplasm]

C5-branched dibasic acid metabolism
1. (3S)-citryl-CoA oxaloacetate-lyase (acetyl-CoA-forming)
   (3S)-Citryl-CoA ⇌ Acetyl-CoA + H+ + Oxaloacetate  (cytosol)
   Genes: WI7_RS17510 or WP_000478684.1

Oxidative phosphorylation
1. Cytochrome c peroxidase, EC 1.11.1.5
   2 Ferrocytochrome C + Hydrogen peroxide + 2 H+ → 2 Ferricytochrome c + 2 H2O  (cytosol)
   Genes: WP_000784847.1
2. Inorganic Diphosphatase, EC 3.6.1.1
   H2O + Diphosphate → H+ + 2 phosphate  (cytosol)
   Genes: WP_000055072.1 or WI7_RS01445

Steroid metabolism
1. 3alpha,7alpha,24-trihydroxy-5beta-cholestanoyl-CoA oxidoreductase (NAD)
   25(S)-trihydroxycoprostanoyl-CoA + NAD+ ⇌ 3a,7a-Dihydroxy-5b-24-oxocholestanoyl-CoA + H+ + NADH  (cytosol)
   Genes: WI7_RS11035 or WI7_RS03350
2. 11-Deoxycorticosterone ketol-isomerase
   11-deoxycorticosterone ⇌ 20-Hydroxy-3-oxopregn-4-en-21-al  (cytosol)
   Genes: WI7_RS08905 or WP_000724167.1

Biosynthesis of siderophore group nonribosomal peptides
1. isochorismatase, EC 3.3.2.1
   H2O + Isochorismate → 2,3-Dihydro-2,3-dihydroxybenzoate + Pyruvate  (cytosol)
   Genes: WI7_RS19875 or WP_001007148.1
2. 2,3-dihydro-2,3-dihydroxybenzoate dehydrogenase, EC 1.3.1.28
   2,3-Dihydro-2,3-dihydroxybenzoate + NAD+ ⇌ 2,3-Dihydroxybenzoate + H+ + NADH  (cytosol)
   Genes: WI7_RS19870

Polyketide sugar unit biosynthesis
1. CDP-4-dehydro-3,6-dideoxy-D-glucose:NAD+ 3-oxydoreductase
   CDP-4-dehydro-3-6-dideoxy-D-glucose + H2O + NAD+ ⇌ CDP-4-dehydro-6-deoxy-D-glucose + H+ + NADH  (cytosol)
   Genes: WP_000643334.1 or WP_000667052.1
2. CDP-4-dehydro-3,6-dideoxy-D-glucose:NADP+ 3-oxydoreductase
   CDP-4-dehydro-3-6-dideoxy-D-glucose + H2O + NADP+ ⇌ CDP-4-dehydro-6-deoxy-D-glucose + H+ + NADPH  (cytosol)
   Genes: WP_000643334.1 or WP_000667052.1

Nicotine degradation
1. 2,3-Dimethylmalate pyruvate-lyase
   2,3-Dimethylmalate ⇌ Propionate + Pyruvate  (cytosol)
   Genes: WP_000639989.1

Primary amine metabolism
1. NADH:trimethylamine-N-oxide oxidoreductase, irreversible
   FAD + H2O + trimethylamine → FADH2 + H+ + Trimethylamine N-oxide  (cytosol)
   Genes: WI7_RS13765 or WI7_RS17960
2. NADH:trimethylamine-N-oxide oxidorductase, irreversible
   2 H+ + NADH + Trimethylamine N-oxide → H2O + NAD+ + trimethylamine  (cytosol)
   Genes: WI7_RS17960 or WI7_RS13765

Diterpenoid biosynthesis
1. (Gibberellin-9),2-oxoglutarate:oxygen oxidoreductase (3beta-hydroxylating)
   2-Oxoglutarate + Gibberellin A9 + O2 ⇌ CO2 + Gibberellin A4 + Succinate  (cytosol)
   Genes: WP_000004074.1
2. (Gibberellin-20),2-oxoglutarate:oxygen oxidoreductase (3beta-hydroxylating)
   2-Oxoglutarate + Gibberellin 20 + O2 → CO2 + Gibberellin 1 + Succinate  (cytosol)
   Genes: WP_000004074.1

Heparan sulfate degradation
1. B-galactosidase (Lactulose)
   H2O + Lactulose → D-Fructose + D-Galactose  (cytosol)
   Genes: 1169373.3.375_12.peg

tRNA Charging
1. glutamyl-tRNA reductase, EC 1.2.1.70
   L-Glutamyl-tRNA(Glu) + H+ + NADPH → L-Glutamate 1-semialdehyde + NADP+ + tRNA (Glu)  (cytosol)
   Genes: WP_001299679.1 or WI7_RS16880
2. Glutamyl-tRNA synthetase, EC 6.1.1.17
   ATP + L-glutamate + tRNA (Glu) → AMP + L-Glutamyl-tRNA(Glu) + Diphosphate  (cytosol)
   Genes: WI7_RS10810

Inorganic ion metabolism
1. Hg:NADP+ oxidoreductase
   Mercury + NADP+ ⇌ H+ + Hg2+ + NADPH  (cytosol)
   Genes: WI7_RS12850

Glycosphingolipid metabolism
1. Beta-Galactosidase, EC 3.2.1.23
   gibberellin A1(1-) + H2O → GA2 + D-Galactose  (cytosol)
   Genes: WI7_RS21150 or WP_000177868.1

Arachidonic acid metabolism
1. Glutathione Peroxidase, EC 1.11.1.9
   5(S)-HPETE(1-) + 2 Reduced glutathione → 5(S)-HETE + Oxidized glutathione + H2O  (cytosol)
   Genes: WP_001154187.1 or WI7_RS14560

Bile acid synthesis
1. Propanoyl Coenzyme A C-Acyltransferase cytosolic
   3a,7a-Dihydroxy-5b-24-oxocholestanoyl-CoA + CoA → chenodeoxycholoyl coenzyme a + Propanoyl-CoA  (cytosol)
   Genes: WP_001445686.1 or WI7_RS21160
2. Alcohol Dehydrogenase Bile Acid Biosynthesis
   NAD+ + 5beta-cholestane-3alpha,7alpha,26-triol ⇌ H+ + NADH + 3alpha,7alpha-dihydroxy-5beta-cholestan-26-al  (cytosol)
   Genes: WI7_RS16740 or WP_001362455.1 or WI7_RS21230 or WI7_RS04615 or WP_000645191.1 or WP_001058802.1 or WI7_RS15825 or WI7_RS01250

Histone phosphorylation
1. [Protein]-L-serine epimerase
   Protein serine ⇌ [Protein]-D-serine  (cytosol)
   Genes: WI7_RS02740 or WP_000201825.1
2. ATP:protein-L-histidine N(pi)-phosphotransferase
   ATP + Protein histidine → ADP + H+ + Protein N-pros-phosphohistidine  (cytosol)
   Genes: WP_000095707.1 or WI7_RS07105 or WI7_RS11255

Limonene and pinene degradation
1. cis-2-Methyl-5-isopropylhexa-2,5-dienal dehydrogenase
   cis-2-Methyl-5-isopropylhexa-2,5-dienal + H2O + NAD+ ⇌ cis-2-Methyl-5-isopropylhexa-2,5-dienoic acid + 2 H+ + NADH  (cytosol)
   Genes: WI7_RS05660 or WP_000799946.1 or WP_001289182.1
2. trans-2-Methyl-5-isopropylhexa-2,5-dienal dehydrogenase
   H2O + NAD+ + trans-2-Methyl-5-isopropylhexa-2,5-dienal ⇌ 2 H+ + NADH + trans-2-Methyl-5-isopropylhexa-2,5-dienoic acid  (cytosol)
   Genes: WI7_RS05660 or WP_000799946.1 or WP_001289182.1

Naphthalene degradation
1. Spore photoproduct lyase (EC 4.1.99.-)
   2-Methylnaphthalene + Fumarate → Naphthyl-2-methyl-succinic acid  (cytosol)
   Genes: WP_001076993.1
2. Acetyl-CoA:acetoacetyl-CoA transferase, alpha subunit (EC 2.8.3.8), EC 2.8.3.-
   Naphthyl-2-methyl-succinic acid + Succinyl-CoA ⇌ Naphthyl-2-methyl-succinyl-CoA + Succinate  (cytosol)
   Genes: (WI7_RS14645 or WI7_RS11615) and (WI7_RS11610 or WI7_RS14645)

D-Arginine and D-ornithine metabolism
1. Ornithine racemase
   Ornithine ⇌ D-ornithinium(1+)  (cytosol)
   Genes: WI7_RS11035 or WI7_RS03350

Cyanoamino acid metabolism
1. (Z)-phenylacetaldehyde-oxime hydro-lyase
   (Z)-Phenylacetaldehyde oxime ⇌ Benzyl cyanide + H2O  (cytosol)
   Genes: WI7_RS02315 or WP_001147321.1 or WP_000197840.1 or WI7_RS17015

CoA catabolism
1. (R)-Pantetheine Amidohydrolase, EC 3.5.1.92
   H2O + pantetheine → cysteaminium + (R)-Pantothenate  (cytosol)
   Genes: WI7_RS14400 or WP_000368473.1
2. ATP:Pantothenate 4-Phosphotransferase, EC 2.7.1.33
   N-[(R)-pantothenoyl]-L-cysteinate + ATP ⇌ N-((R)-4-Phosphopantothenoyl)-L-cysteine + ADP + H+  (cytosol)
   Genes: WI7_RS02715

Lipoate metabolism
1. RE1944, EC 2.3.1.65
   ATP + Lipoate ⇌ lipoyl-AMP(1-) + Diphosphate  (cytosol)
   Genes: WI7_RS22835 or WI7_RS22830

Isoquinoline alkaloid biosynthesis
1. (R)-reticuline:NADP+ oxidoreductase
   1,2-Dehydroreticulinium + NADPH ⇌ NADP+ + (R)-Reticuline  (cytosol)
   Genes: WI7_RS05145
2. S-Adenosyl-L-methionine:unsaturated-phospholipid methyltransferase
   S-Adenosyl-L-methionine + Phospholipid olefinic fatty acid ⇌ S-Adenosyl-L-homocysteine + H+ + Phospholipid methylene fatty acid  (cytosol)
   Genes: WI7_RS03405

Carbon fixation in photosynthetic organisms
1. Sedoheptulose 1,7-bisphosphate 1-phosphohydrolase
   H2O + Sedoheptulose 1,7-bisphosphate → phosphate + Sedoheptulose 7-phosphate  (cytosol)
   Genes: WI7_RS12775

Selenoamino acid metabolism
1. Se-Adenosylselenohomocysteine Hydrolase, EC 3.3.1.1
   H2O + Se-Adenosylselenohomocysteine → Adenosine + Selenohomocysteine  (cytosol)
   Genes: WP_001007148.1
2. Selenophosphate Synthase, EC 2.7.9.3
   ATP + H2O + Selenide → AMP + phosphate + Selenophosphate  (cytosol)
   Genes: WI7_RS14305 or (WP_000371928.1 or WP_001309541.1)